A KEGG organism pathway
Organism: Escherichia coli K-12 W3110 (Prokaryotes > Bacteria > Enterobacteria > Escherichia)
Derived from the reference map by orthology, which does not show that the pathway is active here.

[Genes]
wbbK (JW2017): lipopolysaccharide biosynthesis protein [K23073]
wbbI (JW2019): conserved hypothetical protein [K23072; EC 2.4.1.-]
rfe (JW3758): UDP-GlcNAc:undecaprenylphosphate GlcNAc-1-phosphate transferase [K02851; EC 2.7.8.33, 2.7.8.35]

Name of this pathway: O-Antigen repeat unit biosynthesis - Escherichia coli K-12 W3110
KEGG pathway ecj00542
Class: Metabolism > Glycan biosynthesis and metabolism

O-antigen is a repetitive glycan polymer synthesized as the most variable part in the lipopolysaccharide (LPS) biosynthesis (map00541). Structural diversity of O-antigen repeat units results from genetic diversity as summarized here for completely sequenced Escherichia coli genomes, many of which are for pathogenic strains.
